Pathway: Phenylalanine metabolism - Rhodococcus sp. M8-50
KEGG pathway rhos00360
Organism: Rhodococcus sp. M8-50 (Prokaryotes > Bacteria > Actinomycetota > Rhodococcus)
The steps and any description are KEGG's general ones. This genome's genes are matched to them by orthology.
Only part of this genome's gene assignments is listed here.
Class: Metabolism > Amino acid metabolism

[Reactions]
* trans-Cinnamate => cis-3-(3-Carboxyethenyl)-3,5-cyclohexadiene-1,2-diol. trans-Cinnamate + Oxygen + NADH + H+ <=> cis-3-(3-Carboxyethenyl)-3,5-cyclohexadiene-1,2-diol + NAD+ (R06783, EC 1.14.12.19). Catalysed by 3-phenylpropionate/trans-cinnamate dioxygenase ferredoxin reductase component: QWW67_12545, QWW67_15055, QWW67_19535.
* 2-Hydroxy-2,4-pentadienoate => 4-Hydroxy-2-oxopentanoate. 2-Hydroxy-2,4-pentadienoate + H2O <=> 4-Hydroxy-2-oxopentanoate (R02601, EC 4.2.1.80). Catalysed by 2-keto-4-pentenoate hydratase: QWW67_25990.
* 4-Hydroxy-2-oxopentanoate => Acetaldehyde. Acetaldehyde + Pyruvate <=> 4-Hydroxy-2-oxopentanoate (R00750, EC 4.1.3.39). Catalysed by 4-hydroxy 2-oxovalerate aldolase: dmpG (QWW67_12150), dmpG (QWW67_21230), dmpG (QWW67_26055), dmpG (QWW67_27235).
* Acetaldehyde <=> Acetyl-CoA. Acetaldehyde + CoA + NAD+ <=> Acetyl-CoA + NADH + H+ (R00228, EC 1.2.1.10). Catalysed by acetaldehyde dehydrogenase: QWW67_12155.
* 5-Carboxy-2-pentenoyl-CoA => (3S)-3-Hydroxyadipyl-CoA. 5-Carboxy-2-pentenoyl-CoA + H2O <=> (3S)-3-Hydroxyadipyl-CoA (R06942, EC 4.2.1.17). Catalysed by enoyl-CoA hydratase: QWW67_06280.
* Phenylpropanoate => cis-3-(Carboxy-ethyl)-3,5-cyclo-hexadiene-1,2-diol. Phenylpropanoate + Oxygen + NADH + H+ <=> cis-3-(Carboxy-ethyl)-3,5-cyclo-hexadiene-1,2-diol + NAD+ (R06782, EC 1.14.12.19). Catalysed by 3-phenylpropionate/trans-cinnamate dioxygenase ferredoxin reductase component: QWW67_12545, QWW67_15055, QWW67_19535.
* Phenylpyruvate <=> L-Phenylalanine. L-Phenylalanine + 2-Oxoglutarate <=> Phenylpyruvate + L-Glutamate (R00694, EC 2.6.1.9). Catalysed by histidinol-phosphate aminotransferase: QWW67_04675, hisC (QWW67_19020).
* Phenylpyruvate => 2-Hydroxyphenylacetate. Phenylpyruvate + Oxygen <=> 2-Hydroxyphenylacetate + CO2 (R01372, EC 1.13.11.27). Catalysed by 4-hydroxyphenylpyruvate dioxygenase: hppD (QWW67_14520).
* 2-Phenylacetamide => Phenylacetic acid. 2-Phenylacetamide + H2O <=> Phenylacetic acid + Ammonia (R02540, EC 3.5.1.4). Catalysed by amidase: QWW67_28295.
* L-Phenylalanine => 2-Phenylacetamide. L-Phenylalanine + Oxygen <=> 2-Phenylacetamide + CO2 (R00698, EC 1.11.1.21). Catalysed by catalase-peroxidase: katG (QWW67_17255).
* Phenethylamine <=> Phenylacetaldehyde. Phenethylamine + Oxygen + H2O <=> Phenylacetaldehyde + Ammonia + Hydrogen peroxide (R02613, EC 1.4.3.21). Catalysed by primary-amine oxidase: QWW67_19490.
